ViNE_precursor (diCenzo-GC/ViNE_Reconstruction): genome-scale metabolic model of an organism or community that the file does not name
File ViNE_precursor.mat in the GitHub repository diCenzo-GC/ViNE_Reconstruction.

The model has 15002 reactions, 11310 metabolites and 15194 genes. Metabolites by compartment: cytosol 3554, C 3166, H 2363, M 612, extracellular space 408, compartment X 390, V 384, R 246, G 176, compartment L 7, compartment p 4.

Subsystems (reactions, genes):
- Reactions with no subsystem: 8748, 7012
- palmitate biosynthesis II (bacteria and plants): 196, 49
- TCA cycle: 165, 220
- tRNA charging: 133, 490
- cholesterol biosynthesis III (via desmosterol): 120, 20
- Calvin-Benson-Bassham cycle: 115, 328
- superpathway of leucine, valine, and isoleucine biosynthesis: 114, 173
- glycolysis I: 103, 385
- phenylpropanoid biosynthesis: 94, 259
- Exchange and demand reactions: 88, 0
- superpathway of geranylgeranyldiphosphate biosynthesis II (via MEP): 87, 147
- gluconeogenesis I: 82, 182
- heme biosynthesis I: 77, 140
- pyrimidine ribonucleotides interconversion: 75, 75
- pyrimidine deoxyribonucleotides de novo biosynthesis I: 71, 104
- histidine biosynthesis: 70, 84
- phytate degradation I: 70, 10
- folate transformations I: 69, 47
- C4 photosynthetic carbon assimilation cycle: 65, 147
- ascorbate recycling (cytosolic): 65, 75
- lysine degradation II: 63, 21
- flavin biosynthesis I (bacteria and plants): 63, 56
- photorespiration: 61, 152
- adenosine nucleotides de novo biosynthesis: 59, 206
- arginine biosynthesis II (acetyl cycle): 59, 82
- mevalonate pathway I: 55, 61
- salvage pathways of pyrimidine ribonucleotides: 55, 82
- glutamine biosynthesis III: 55, 172
- lysine biosynthesis VI: 55, 119
- pyridine nucleotide cycling (plants): 54, 33
- pentose phosphate pathway: 49, 147
- thiamine biosynthesis II: 49, 84
- chorismate biosynthesis I: 49, 63
- chlorophyllide a biosynthesis I: 49, 49
- NAD biosynthesis II (from trypthophan): 47, 10
- arginine degradation VI (arginase 2 pathway): 45, 10
- superpathway of formononetin derivative biosynthesis: 45, 40
- NAD/NADH phosphorylation and dephosphorylation: 43, 31
- homocysteine and cysteine interconversion: 42, 111
- xyloglucan biosynthesis: 42, 28
- superpathway of tryptophan biosynthesis: 42, 154
- glutamate degradation X: 42, 35
- trans-lycopene biosynthesis II (plants): 42, 7
- antheraxanthin and violaxanthin biosynthesis: 42, 56
- glycolysis IV (plant cytosol): 40, 161
- 6-hydroxymethyl-dihydropterin diphosphate biosynthesis I: 40, 49
- sucrose degradation III: 40, 154
- isoflavonoid biosynthesis II: 40, 5
- methionine biosynthesis II: 39, 41
- tetrahydrofolate biosynthesis: 38, 42
- 3-phosphoinositide degradation: 38, 0
- alanine biosynthesis II: 35, 21
- aerobic respiration (cytochrome c): 35, 77
- pyrimidine ribonucleotides de novo biosynthesis: 35, 49
- ascorbate biosynthesis I (L-galactose pathway): 35, 35
- inosine-5'-phosphate biosynthesis II: 35, 49
- superpathway of 5-aminoimidazole ribonucleotide biosynthesis: 35, 63
- stearate biosynthesis II (plants): 35, 35
- 1D-myo-inositol hexakisphosphate biosynthesis III (Spirodela polyrrhiza): 34, 49
- cysteine biosynthesis I: 34, 103
- suberin biosynthesis: 33, 168
- methionine degradation I (to homocysteine): 33, 35
- stachyose degradation: 33, 125
- choline biosynthesis I: 31, 56
- superpathway of geranylgeranyldiphosphate biosynthesis I (via mevalonate): 31, 26
- valine degradation I: 30, 60
- 3-phosphoinositide biosynthesis: 29, 110
- colanic acid building blocks biosynthesis: 28, 7
- phosphatidylcholine biosynthesis III: 28, 14
- TCA cycle variation IV: 28, 56
- galactose degradation III: 28, 84
- glycogen biosynthesis I (from ADP-D-Glucose): 28, 147
- daidzein conjugates interconversion: 28, 14
- medicarpin conjugates interconversion: 28, 14
- maackiain conjugates interconversion: 28, 14
- superpathway of phenylalanine and tyrosine biosynthesis: 28, 98
- adenosine nucleotides degradation II: 27, 22
- glucose and glucose-1-phosphate degradation: 27, 42
- starch biosynthesis: 26, 35
- fatty acid biosynthesis initiation I: 26, 119
- isoleucine degradation I: 25, 5
- 1D-myo-inositol hexakisphosphate biosynthesis I  (from Ins(1,4,5)P3): 25, 10
- irilone biosynthesis: 25, 0
- oxygenic photosynthesis: 24, 32
- genistein conjugates interconversion: 24, 7
- biochanin A conjugates interconversion: 24, 7
- formononetin conjugates interconversion: 24, 7
- ureide biosynthesis: 22, 17
- stachyose biosynthesis: 21, 56
- adenosine nucleotides degradation I: 21, 56
- arginine degradation X (arginine monooxygenase pathway): 21, 42
- tyrosine degradation I: 21, 21
- folate transformations II: 21, 98
- purine nucleotides de novo biosynthesis II: 21, 84
- proline degradation: 21, 28
- UDP-D-xylose and UDP-D-glucuronate biosynthesis: 21, 56
- glycine biosynthesis III: 21, 42
- superpathway of lysine, threonine and methionine biosynthesis II: 21, 42
- mevalonate degradation: 21, 28
- serine biosynthesis: 21, 35
- linoleate biosynthesis I (plants): 21, 28
- sulfate reduction I (assimilatory): 20, 42
- irilone conjugates interconversion: 20, 0
- irisolidone conjugates interconversion: 20, 0
- fatty acid β-oxidation II (core pathway): 20, 30
- S-methyl-5-thio-α-D-ribose 1-phosphate degradation: 20, 16
- sulfate reduction II (assimilatory): 19, 36
- benzoate biosynthesis I (CoA-dependent, β-oxidative): 19, 0
- glutathione redox reactions II: 19, 14
- glutamate degradation IV: 19, 56
- sulfite oxidation III: 19, 26
- glycerol degradation I: 19, 54
- CDP-diacylglycerol biosynthesis II: 19, 64
- ascorbate glutathione cycle: 19, 28
- glycine betaine biosynthesis III (plants): 18, 19
- chlorophyll cycle: 18, 18
- phosphatidylcholine biosynthesis I: 17, 42
- NAD biosynthesis I (from aspartate): 17, 10
- UDP-L-rhamnose biosynthesis: 17, 24
- guanosine nucleotides degradation I: 17, 33
- superoxide radicals degradation: 17, 14
- D-myo-inositol (1,4,5,6)-tetrakisphosphate biosynthesis: 15, 0
- UDP-D-glucuronate biosynthesis (from myo-inositol): 15, 10
- flavonoid biosynthesis: 15, 200
- tryptophan degradation VI (via tryptamine): 15, 15
- formononetin biosynthesis: 15, 15
- 6,7,4'-trihydroxyisoflavone biosynthesis: 15, 10
- urate biosynthesis/inosine 5'-phosphate degradation: 15, 5
- formate oxidation to CO2: 15, 10
- D-myo-inositol (1,4,5)-trisphosphate degradation: 15, 70
- nitrate reduction VI (assimilatory): 14, 28
- pinitol biosynthesis I: 14, 7
- phaselate biosynthesis: 14, 49
- GDP-mannose biosynthesis: 14, 35
- adenine and adenosine salvage VI: 14, 14
- adenine and adenosine salvage II: 14, 28
- putrescine degradation IV: 14, 7
- glutathione redox reactions I: 14, 63
- S-methylmethionine cycle: 14, 14
- phenylpropanoid biosynthesis, initial reactions: 14, 42
- PRPP biosynthesis I: 14, 35
- cyanate degradation: 14, 105
- sucrose biosynthesis I: 14, 35
- thioredoxin pathway: 14, 14
- trehalose biosynthesis I: 14, 154
- UDP-D-galacturonate biosynthesis I (from UDP-D-glucuronate): 14, 21
- xylose degradation I: 14, 7
- glycerol-3-phosphate shuttle: 14, 49
- neurosporene biosynthesis: 14, 35
- fatty acid biosynthesis initiation III: 14, 21
- oleate biosynthesis I (plants): 14, 28
- p-aminobenzoate biosynthesis: 14, 21
- proline degradation II: 14, 7
- alanine degradation I: 14, 0
- glyoxylate cycle: 13, 13
- NAD salvage pathway III: 12, 14
- GDP-glucose biosynthesis: 12, 7
- putrescine biosynthesis IV: 12, 17
- glutathione biosynthesis: 12, 21
- cellulose biosynthesis: 12, 175
- acetate conversion to acetyl-CoA: 12, 33
- starch degradation I: 12, 56
- ajugose biosynthesis II (galactinol-independent): 12, 28
- indole-3-acetyl-amino acid biosynthesis: 12, 12
- IAA biosynthesis II: 12, 6
- L-serine degradation: 11, 6
- D-myo-inositol (1,4,5)-trisphosphate biosynthesis: 10, 40
- GDP-L-fucose biosynthesis II (from L-fucose): 10, 5
- serine racemization: 10, 5
- proline biosynthesis II (from arginine): 10, 0
- galactose degradation I (Leloir pathway): 10, 0
- proline biosynthesis I: 10, 10
- guanine and guanosine salvage II: 10, 5
- methionine degradation II: 10, 5
- phloridzin biosynthesis: 10, 165
- isoflavonoid biosynthesis I: 10, 10
- luteolin biosynthesis: 10, 0
- flavonoid biosynthesis (in equisetum): 10, 5
- afrormosin conjugates interconversion: 10, 0
- luteolin conjugates interconversion: 10, 0
- superpathway of GA12 biosynthesis: 10, 65
- glutamate biosynthesis I: 10, 10
- zeaxanthin biosynthesis: 10, 10
- β-carotene biosynthesis: 10, 10
- epoxysqualene biosynthesis: 10, 25
- superpathway of D-myo-inositol (1,4,5)-trisphosphate metabolism: 10, 75
- UDP-N-acetyl-D-glucosamine biosynthesis II: 8, 8
- spermidine biosynthesis I: 8, 64
- trehalose biosynthesis III: 7, 35
- vitamin E biosynthesis: 7, 28
- acetoacetate degradation (to acetyl CoA): 7, 7
- ethanol degradation II (cytosol): 7, 70
- putrescine biosynthesis II: 7, 42
- asparagine biosynthesis II: 7, 49
- asparagine biosynthesis I: 7, 70
- asparagine degradation I: 7, 42
- acetyl-CoA biosynthesis (from citrate): 7, 21
- D-gluconate degradation: 7, 7
- leucine degradation I: 7, 14
- D-mannose degradation: 7, 7
- myo-inositol biosynthesis: 7, 14
- phospholipases: 7, 49
- triacylglycerol biosynthesis: 7, 14
- proline biosynthesis III: 7, 14
- pyridoxal 5'-phosphate salvage pathway: 7, 7
- D-myo-inositol (3,4,5,6)-tetrakisphosphate biosynthesis: 7, 0
- pyridoxal 5'-phosphate biosynthesis II: 7, 14
- acetaldehyde biosynthesis I: 7, 0
- γ-glutamyl cycle: 7, 0
- volatile benzenoid biosynthesis I (ester formation): 7, 112
- trehalose biosynthesis II: 7, 35
- xylan biosynthesis: 7, 42
- oxidative ethanol degradation III (microsomal): 7, 7
- trehalose degradation II (trehalase): 7, 7
- rosmarinic acid biosynthesis I: 7, 7
- UDP-L-arabinose biosynthesis I (from UDP-xylose): 7, 7
- urea degradation II: 7, 7
- glycine betaine biosynthesis I (Gram-negative bacteria): 7, 28
- tyrosine biosynthesis III: 7, 28
- tetrahydrofolate salvage from 5,10-methenyltetrahydrofolate: 7, 7
- homoglutathione biosynthesis: 7, 21
- arginine biosynthesis IV: 7, 14
- starch degradation II: 7, 0
- α-linolenate biosynthesis: 7, 7
- chlorophyll a biosynthesis I: 7, 7
- threonine degradation IV: 7, 63
- acidification and chitin degradation (in carnivorous plants): 7, 49
- sulfite oxidation IV: 7, 14
- Fe(III)-reduction and Fe(II) transport: 6, 6
- ammonia assimilation cycle II: 5, 0
- pyrimidine ribonucleosides degradation II: 5, 10
- homogalacturonan biosynthesis: 5, 0
- ent -kaurene biosynthesis II: 5, 45
- citrulline degradation: 5, 0
- methylglyoxal degradation I: 5, 10
- alanine degradation II (to D-lactate): 5, 10
- dolichyl-diphosphooligosaccharide biosynthesis: 5, 5
- allantoin degradation to ureidoglycolate II (ammonia producing): 5, 5
- glycolate and glyoxylate degradation II: 5, 5
- S-methyl-5'-thioadenosine degradation I: 4, 4
- pyruvate fermentation to lactate: 4, 8
- S-methyl-5'-thioadenosine degradation IV: 4, 20
- glycine betaine biosynthesis II (Gram-positive bacteria): 4, 12

Biomass reaction BiomassShoot: 2.7192 Leave_ATP [C] + 762.485 Leave_Starch [H] + 1433.51 Leave_WATER [C] + 24.4813 Leave_Charged-CYS-tRNAs [C] + 9.3323 Leave_CIT [C] + 116.62 Leave_UDP-L-ARABINOSE [C] + 46.0233 Leave_LINOLENIC_ACID [C] + 21.2268 Leave_MYO-INOSITOL [C] + 10.5026 Leave_SUC [C] + 0.56266 Leave_CPD1F-114 [H] + 810.642 Leave_WATER [G] + 16.5715 Leave_MAL [C] + 86.5406 Leave_GLT [C] + 2.7192 Leave_GTP [C] + 3.301 Leave_L-ASPARTATE [C] + 67.1836 Leave_LINOLEIC_ACID [C] + 19.2396 Leave_OLEATE-CPD [C] + 22.9506 Leave_PALMITATE [C] + 11.0042 Leave_STEARIC_ACID [C] + 80.9698 Leave_SUCROSE [C] + 2.7192 Leave_CTP [C] + 9.3696 Leave_SER [C] + 107.686 Leave_Charged-ALA-tRNAs [C] + 45.38 Leave_GLC [C] + 27.4729 Leave_Charged-ARG-tRNAs [C] + 53.4825 Leave_ASN [C] + 60.5834 Leave_Charged-ASN-tRNAs [C] + 60.5939 Leave_Charged-ASP-tRNAs [C] + 2.7192 Leave_UTP [C] + 4.1549 Leave_DCTP [C] + 4.1549 Leave_DGTP [C] + 6.779 Leave_TTP [C] + 56.1996 Leave_BETA-D-FRUCTOSE [C] + 53.1344 Leave_Charged-GLT-tRNAs [C] + 53.1257 Leave_Charged-GLN-tRNAs [C] + 12.9874 Leave_GLY [C] + 134.504 Leave_Charged-GLY-tRNAs [C] + 26.5534 Leave_Charged-HIS-tRNAs [C] + 2.7036 Leave_ILE [C] + 4.3051 Leave_Charged-ILE-tRNAs [C] + 42.8193 Leave_Charged-LEU-tRNAs [C] + 59.2895 Leave_Charged-LYS-tRNAs [C] + 19.8784 Leave_Charged-MET-tRNAs [C] + 7.7676 Leave_PHE [C] + 46.6992 Leave_Charged-PHE-tRNAs [C] + 2.9149 Leave_PRO [C] + 32.3068 Leave_Charged-PRO-tRNAs [C] + 24.9679 Leave_COUMARYL-ALCOHOL [C] + 34.2782 Leave_SINAPYL-ALCOHOL [C] + 264.322 Leave_CONIFERYL-ALCOHOL [C] + 20.4684 Leave_CPD-8046 [C] + 57.3386 Leave_GDP-L-GALACTOSE [C] + 16.7546 Leave_UDP-L-RHAMNOSE [C] + 6.779 Leave_DATP [C] + 5.7883 Leave_5-OXOPROLINE [C] + 56.6081 Leave_Charged-SER-tRNAs [C] + 4.6257 Leave_THR [C] + 60.7384 Leave_Charged-THR-tRNAs [C] + 39.8717 Leave_Charged-TRP-tRNAs [C] + 47.3065 Leave_Charged-TYR-tRNAs [C] + 215.597 Leave_UDP-D-GALACTURONATE [C] + 9.3299 Leave_VAL [C] + 36.4951 Leave_Charged-VAL-tRNAs [C] + 22.2782 Leave_GUANOSINE_DIPHOSPHATE_FUCOSE [G] + 1113.18 Leave_CELLULOSE [G] + 184.77 Leave_GDP-MANNOSE [G] + 603.594 Leave_UDP-D-XYLOSE [G] + 1.7832 Leave_CHLOROPHYLL-B [H] + 3.2246 Leave_CHLOROPHYLL-A [H] => 781.278 Leave_PROTON [C] + 24.4813 Leave_CYS-tRNAs [C] + 348.971 Leave_UDP [C] + 32.7445 Leave_PPI [C] + 57.3386 Leave_GDP [C] + 107.686 Leave_ALA-tRNAs [C] + 27.4729 Leave_ARG-tRNAs [C] + 60.5834 Leave_ASN-tRNAs [C] + 60.5939 Leave_ASP-tRNAs [C] + 53.1344 Leave_GLT-tRNAs [C] + 53.1257 Leave_GLN-tRNAs [C] + 134.504 Leave_GLY-tRNAs [C] + 26.5534 Leave_HIS-tRNAs [C] + 4.3051 Leave_ILE-tRNAs [C] + 42.8193 Leave_LEU-tRNAs [C] + 59.2895 Leave_LYS-tRNAs [C] + 19.8784 Leave_MET-tRNAs [C] + 46.6992 Leave_PHE-tRNAs [C] + 32.3068 Leave_PRO-tRNAs [C] + 56.6081 Leave_SER-tRNAs [C] + 60.7384 Leave_THR-tRNAs [C] + 39.8717 Leave_TRP-tRNAs [C] + 47.3065 Leave_TYR-tRNAs [C] + 36.4951 Leave_VAL-tRNAs [C] + 810.642 Leave_PROTON [G] + 603.594 Leave_UDP [G] + 207.048 Leave_GDP [G] + 1.0092 BiomassShoot [cytosol]

Biomass reaction BiomassWithOutStarch: 3.6869 Leave_ATP [C] + 1943.62 Leave_WATER [C] + 33.193 Leave_Charged-CYS-tRNAs [C] + 12.6532 Leave_CIT [C] + 158.119 Leave_UDP-L-ARABINOSE [C] + 62.4007 Leave_LINOLENIC_ACID [C] + 28.7804 Leave_MYO-INOSITOL [C] + 14.24 Leave_SUC [C] + 0.76288 Leave_CPD1F-114 [H] + 1099.11 Leave_WATER [G] + 22.4685 Leave_MAL [C] + 117.336 Leave_GLT [C] + 3.6869 Leave_GTP [C] + 4.4757 Leave_L-ASPARTATE [C] + 91.091 Leave_LINOLEIC_ACID [C] + 26.0861 Leave_OLEATE-CPD [C] + 31.1176 Leave_PALMITATE [C] + 14.92 Leave_STEARIC_ACID [C] + 109.783 Leave_SUCROSE [C] + 3.6869 Leave_CTP [C] + 12.7038 Leave_SER [C] + 146.006 Leave_Charged-ALA-tRNAs [C] + 61.5286 Leave_GLC [C] + 37.2491 Leave_Charged-ARG-tRNAs [C] + 72.5143 Leave_ASN [C] + 82.1421 Leave_Charged-ASN-tRNAs [C] + 82.1564 Leave_Charged-ASP-tRNAs [C] + 3.6869 Leave_UTP [C] + 5.6334 Leave_DCTP [C] + 5.6334 Leave_DGTP [C] + 9.1914 Leave_TTP [C] + 76.1983 Leave_BETA-D-FRUCTOSE [C] + 72.0424 Leave_Charged-GLT-tRNAs [C] + 72.0305 Leave_Charged-GLN-tRNAs [C] + 17.609 Leave_GLY [C] + 182.367 Leave_Charged-GLY-tRNAs [C] + 36.0025 Leave_Charged-HIS-tRNAs [C] + 3.6657 Leave_ILE [C] + 5.837 Leave_Charged-ILE-tRNAs [C] + 58.0566 Leave_Charged-LEU-tRNAs [C] + 80.3878 Leave_Charged-LYS-tRNAs [C] + 26.9522 Leave_Charged-MET-tRNAs [C] + 10.5317 Leave_PHE [C] + 63.3173 Leave_Charged-PHE-tRNAs [C] + 3.9522 Leave_PRO [C] + 43.8033 Leave_Charged-PRO-tRNAs [C] + 33.8528 Leave_COUMARYL-ALCOHOL [C] + 46.4762 Leave_SINAPYL-ALCOHOL [C] + 358.382 Leave_CONIFERYL-ALCOHOL [C] + 27.7522 Leave_CPD-8046 [C] + 77.7427 Leave_GDP-L-GALACTOSE [C] + 22.7168 Leave_UDP-L-RHAMNOSE [C] + 9.1914 Leave_DATP [C] + 7.8481 Leave_5-OXOPROLINE [C] + 76.7522 Leave_Charged-SER-tRNAs [C] + 6.2718 Leave_THR [C] + 82.3522 Leave_Charged-THR-tRNAs [C] + 54.0601 Leave_Charged-TRP-tRNAs [C] + 64.1407 Leave_Charged-TYR-tRNAs [C] + 292.317 Leave_UDP-D-GALACTURONATE [C] + 12.6499 Leave_VAL [C] + 49.4819 Leave_Charged-VAL-tRNAs [C] + 30.2059 Leave_GUANOSINE_DIPHOSPHATE_FUCOSE [G] + 1509.3 Leave_CELLULOSE [G] + 250.52 Leave_GDP-MANNOSE [G] + 818.384 Leave_UDP-D-XYLOSE [G] + 2.4177 Leave_CHLOROPHYLL-B [H] + 4.3721 Leave_CHLOROPHYLL-A [H] => 1059.3 Leave_PROTON [C] + 33.193 Leave_CYS-tRNAs [C] + 473.153 Leave_UDP [C] + 44.3967 Leave_PPI [C] + 77.7427 Leave_GDP [C] + 146.006 Leave_ALA-tRNAs [C] + 37.2491 Leave_ARG-tRNAs [C] + 82.1421 Leave_ASN-tRNAs [C] + 82.1564 Leave_ASP-tRNAs [C] + 72.0424 Leave_GLT-tRNAs [C] + 72.0305 Leave_GLN-tRNAs [C] + 182.367 Leave_GLY-tRNAs [C] + 36.0025 Leave_HIS-tRNAs [C] + 5.837 Leave_ILE-tRNAs [C] + 58.0566 Leave_LEU-tRNAs [C] + 80.3878 Leave_LYS-tRNAs [C] + 26.9522 Leave_MET-tRNAs [C] + 63.3173 Leave_PHE-tRNAs [C] + 43.8033 Leave_PRO-tRNAs [C] + 76.7522 Leave_SER-tRNAs [C] + 82.3522 Leave_THR-tRNAs [C] + 54.0601 Leave_TRP-tRNAs [C] + 64.1407 Leave_TYR-tRNAs [C] + 49.4819 Leave_VAL-tRNAs [C] + 1099.11 Leave_PROTON [G] + 818.384 Leave_UDP [G] + 280.726 Leave_GDP [G] + 1.182 BiomassShoot [cytosol]